blankName (saracardoso/Metabolic_Models): genome-scale metabolic model of Homo sapiens
File SMC06_SMC06-T_Memory CD4 Tcells.xml.gz in the GitHub repository saracardoso/Metabolic_Models.

The model has 11894 reactions, 7131 metabolites and 3052 genes. Metabolites by compartment: cytosol 2708, extracellular 1599, mitochondria 817, endoplasmic reticulum 783, peroxisome 422, lysosome 395, Golgi apparatus 286, nucleus 120, inner mitochondria 1.

Subsystems (reactions, genes):
- Transport reactions: 4034, 586
- Exchange/demand reactions: 1497, 0
- Drug metabolism: 572, 55
- Fatty acid oxidation: 455, 65
- Peptide metabolism: 242, 0
- Bile acid biosynthesis: 230, 97
- Formation and hydrolysis of cholesterol esters: 173, 4
- Leukotriene metabolism: 169, 205
- Carnitine shuttle (endoplasmic reticular): 131, 7
- Xenobiotics metabolism: 122, 98
- Sphingolipid metabolism: 120, 134
- Nucleotide metabolism: 118, 159
- Arachidonic acid metabolism: 118, 107
- Carnitine shuttle (mitochondrial): 112, 8
- Phenylalanine, tyrosine and tryptophan biosynthesis: 106, 109
- Purine metabolism: 104, 138
- Glycerophospholipid metabolism: 94, 109
- Inositol phosphate metabolism: 87, 108
- N-glycan metabolism: 84, 69
- Keratan sulfate degradation: 76, 13
- Omega-3 fatty acid metabolism: 75, 53
- Glycerolipid metabolism: 74, 66
- Pyrimidine metabolism: 73, 75
- Steroid metabolism: 73, 92
- Fatty acid activation (cytosolic): 67, 17
- Arginine and proline metabolism: 65, 53
- Glycine, serine and threonine metabolism: 63, 50
- Retinol metabolism: 63, 99
- Fatty acid biosynthesis: 62, 22
- Acyl-CoA hydrolysis: 62, 8
- Estrogen metabolism: 62, 71
- Folate metabolism: 62, 18
- Prostaglandin biosynthesis: 61, 39
- Beta oxidation of even-chain fatty acids (mitochondrial): 59, 13
- Keratan sulfate biosynthesis: 59, 22
- Cholesterol metabolism: 57, 31
- Carnitine shuttle (cytosolic): 56, 3
- Fatty acid activation (endoplasmic reticular): 55, 11
- Tyrosine metabolism: 53, 40
- Miscellaneous: 53, 68
- Valine, leucine, and isoleucine metabolism: 52, 48
- Beta oxidation of even-chain fatty acids (peroxisomal): 50, 9
- Blood group biosynthesis: 49, 16
- Tricarboxylic acid cycle and glyoxylate/dicarboxylate metabolism: 47, 53
- Chondroitin / heparan sulfate biosynthesis: 45, 44
- Vitamin E metabolism: 45, 55
- Chondroitin sulfate degradation: 44, 17
- Glycolysis / Gluconeogenesis: 40, 81
- Cysteine and methionine metabolism: 40, 39
- Glycosphingolipid biosynthesis-lacto and neolacto series: 40, 25
- Omega-6 fatty acid metabolism: 39, 38
- Starch and sucrose metabolism: 38, 31
- Beta oxidation of unsaturated fatty acids (n-9) (peroxisomal): 38, 9
- Beta oxidation of odd-chain fatty acids (mitochondrial): 38, 12
- Alanine, aspartate and glutamate metabolism: 37, 37
- Lysine metabolism: 37, 46
- Protein degradation: 35, 21
- Pyruvate metabolism: 33, 47
- Bile acid recycling: 33, 16
- Amino sugar and nucleotide sugar metabolism: 32, 31
- Fatty acid biosynthesis (unsaturated): 32, 15
- Glycosphingolipid biosynthesis-ganglio series: 32, 24
- Nicotinate and nicotinamide metabolism: 32, 48
- Fatty acid biosynthesis (even-chain): 30, 6
- Eicosanoid metabolism: 30, 32
- Heparan sulfate degradation: 30, 13
- Pentose phosphate pathway: 29, 29
- Fatty acid biosynthesis (odd-chain): 29, 1
- Linoleate metabolism: 29, 61
- Androgen metabolism: 29, 23
- Glycosylphosphatidylinositol (GPI)-anchor biosynthesis: 29, 25
- Vitamin D metabolism: 28, 10
- Cholesterol biosynthesis 1 (Bloch pathway): 27, 21
- Biopterin metabolism: 27, 12
- Pool reactions: 25, 19
- Protein assembly: 24, 13
- Beta oxidation of poly-unsaturated fatty acids (mitochondrial): 22, 11
- Galactose metabolism: 21, 29
- Propanoate metabolism: 21, 45
- Acylglycerides metabolism: 21, 39
- Beta oxidation of phytanic acid (peroxisomal): 21, 24
- Beta oxidation of unsaturated fatty acids (n-9) (mitochondrial): 21, 14
- Glycosphingolipid metabolism: 21, 78
- Isolated: 21, 474
- Aminoacyl-tRNA biosynthesis: 20, 20
- Fatty acid elongation (even-chain): 20, 15
- O-glycan metabolism: 19, 33
- Beta oxidation of di-unsaturated fatty acids (n-6) (peroxisomal): 19, 11
- Beta oxidation of di-unsaturated fatty acids (n-6) (mitochondrial): 19, 16
- Pantothenate and CoA biosynthesis: 19, 15
- Porphyrin metabolism: 18, 18
- Fructose and mannose metabolism: 17, 27
- Glutathione metabolism: 17, 33
- Beta oxidation of unsaturated fatty acids (n-7) (mitochondrial): 17, 14
- Cholesterol biosynthesis 3 (Kandustch-Russell pathway): 16, 9
- Pentose and glucuronate interconversions: 15, 13
- Histidine metabolism: 15, 45
- Tryptophan metabolism: 14, 19
- Biotin metabolism: 14, 4
- Beta-alanine metabolism: 13, 19
- Beta oxidation of branched-chain fatty acids (mitochondrial): 13, 10
- Serotonin and melatonin biosynthesis: 13, 29
- Metabolism of other amino acids: 12, 9
- Fatty acid elongation (odd-chain): 12, 15
- Fatty acid desaturation (even-chain): 12, 6
- Dietary fiber binding: 12, 0
- Glucocorticoid biosynthesis: 11, 8
- Ascorbate and aldarate metabolism: 11, 8
- Vitamin B6 metabolism: 11, 8
- Oxidative phosphorylation: 10, 100
- ROS detoxification: 10, 4
- Terpenoid backbone biosynthesis: 10, 8
- Glycosphingolipid biosynthesis-globo series: 10, 13
- Ubiquinone synthesis: 10, 3
- Artificial reactions: 9, 0
- Protein modification: 8, 205
- Sulfur metabolism: 8, 7
- C5-branched dibasic acid metabolism: 8, 3
- Carnitine shuttle (peroxisomal): 8, 7
- Beta oxidation of unsaturated fatty acids (n-7) (peroxisomal): 8, 9
- Ether lipid metabolism: 8, 40
- Phosphatidylinositol phosphate metabolism: 8, 9
- Butanoate metabolism: 7, 18
- Riboflavin metabolism: 6, 13
- Thiamine metabolism: 6, 3
- Vitamin A metabolism: 6, 7
- Phenylalanine metabolism: 6, 3
- Cholesterol biosynthesis 2: 4, 3
- Heme synthesis: 4, 2
- Vitamin B12 metabolism: 3, 2
- Heme degradation: 3, 3
- CoA synthesis: 3, 1
- Fatty acid desaturation (odd-chain): 2, 2
- Urea cycle: 2, 1
- Hippurate metabolism: 2, 0
- Lipoic acid metabolism: 1, 1
- Beta oxidation of odd-chain fatty acids (peroxisomal): 1, 0
- Vitamin C metabolism: 1, 0
- Vitamin B2 metabolism: 1, 1
- CoA catabolism: 1, 0

Biomass reaction Protein pool for biomass reaction: 0.0721 glycyl-tRNA(gly) + 0.0801 L-alanyl-tRNA(ala) + 0.0512 L-arginyl-tRNA(arg) + 0.0375 L-asparaginyl-tRNA(asn) + 0.0556 L-aspartyl-tRNA(asp) + 0.0183 L-cysteinyl-tRNA(cys) + 0.0428 L-glutaminyl-tRNA(gln) + 0.0783 L-glutamyl-tRNA(glu) + 0.0228 L-histidyl-tRNA(his) + 0.0442 L-isoleucyl-tRNA(ile) + 0.0911 L-leucyl-tRNA(leu) + 0.0719 L-lysyl-tRNA(lys) + 0.0222 L-methionyl-tRNA(met) + 0.0368 L-phenylalanyl-tRNA(phe) + 0.051 L-prolyl-tRNA(pro) + 0.0661 L-seryl-tRNA(ser) + 0.0535 L-threonyl-tRNA(thr) + 0.0098 L-tryptophanyl-tRNA(trp) + 0.0281 L-tyrosyl-tRNA(tyr) + 0.0667 L-valyl-tRNA(val) => 0.0801 tRNA(ala) + 0.0512 tRNA(arg) + 0.0375 tRNA(asn) + 0.0556 tRNA(asp) + 0.0183 tRNA(cys) + 0.0428 tRNA(gln) + 0.0783 tRNA(glu) + 0.0721 tRNA(gly) + 0.0228 tRNA(his) + 0.0442 tRNA(ile) + 0.0911 tRNA(leu) + 0.0719 tRNA(lys) + 0.0222 tRNA(met) + 0.0368 tRNA(phe) + 0.051 tRNA(pro) + 0.0661 tRNA(ser) + 0.0535 tRNA(thr) + 0.0098 tRNA(trp) + 0.0281 tRNA(tyr) + 0.0667 tRNA(val) + protein pool biomass

Biomass reaction Lipid pool for biomass reaction: 0.1155 cholesterol + 0.0115 cholesterol-ester pool + 0.0205 CL pool + 0.5029 PC-LD pool + 0.1905 PE-LD pool + 0.0692 PI pool + 0.019 PS-LD pool + 0.0613 SM pool + 0.0096 PG-CL pool => lipid pool biomass